Amino sugar and nucleotide sugar metabolism in Prevotella sp. CAG:891 (metagenomic species pangenome msp_0475)
Subsystem of Gut microbiome atlas model msp_0475, a genome-scale metabolic model of Prevotella sp. CAG:891 (metagenomic species pangenome msp_0475). It holds 19 reactions.
The model file names no subsystems; reactions are grouped by the subsystem or pathway that their identifiers have in BiGG, VMH, KEGG or MetaCyc, so a group may be only a fragment of its pathway.

- H2O + Chitobiose → 2 N-Acetyl-D-glucosamine in the cytosol. Hexosaminidase (EC 3.2.1.52), no gene assigned.
- N-Acetyl-D-glucosamine ⇌ N-Acetyl-D-mannosamine in the cytosol. N-Acyl-D-glucosamine 2-epimerase (EC 5.1.3.8), no gene assigned.
- Neu5Ac ⇌ Pyruvate + N-Acetyl-D-mannosamine in the cytosol. N-Acetylneuraminate pyruvate-lyase (EC 4.1.3.3), no gene assigned.
- CTP + Neu5Ac → PPi + CMP-N-acetylneuraminate in the cytosol. CTP:N-acylneuraminate cytidylyltransferase (EC 2.7.7.43), no gene assigned.
- ATP + GLUM → ADP + D-Glucosamine phosphate in the cytosol. ATP:D-glucosamine phosphotransferase (EC 2.7.1.1, 2.7.1.8), no gene assigned.
- H2O + D-Glucosamine phosphate ⇌ NH3 + D-fructose-6-phosphate in the cytosol. D-Glucosamine-6-phosphate ketol-isomerase(deaminating) (EC 3.5.99.6), no gene assigned.
- D-Glucosamine1-phosphate ⇌ D-Glucosamine phosphate in the cytosol. D-Glucosamine 1-phosphate 1,6-phosphomutase (EC 5.4.2.10, 5.4.2.2), no gene assigned.
- CTP + NeuNGc → PPi + CMP-NeuNGc in the cytosol. CTP:N-acylneuraminate cytidylyltransferase (EC 2.7.7.43), no gene assigned.
- Acetyl-CoA + D-Glucosamine1-phosphate → CoA + H+ + N-Acetyl-D-glucosamine1-phosphate in the cytosol. Acetyl-CoA:D-glucosamine-1-phosphate N-acetyltransferase (EC 2.3.1.157, 2.3.1.4), no gene assigned.
- UTP + N-Acetyl-D-glucosamine1-phosphate ⇌ PPi + UDP-N-acetylglucosamine in the cytosol. UTP:N-acetyl-alpha-D-glucosamine-1-phosphate uridylyltransferase (EC 2.7.7.23), no gene assigned.
- UDP-N-acetylglucosamine ⇌ UDP-N-acetyl-D-mannosamine in the cytosol. UDP-N-acetyl-D-glucosamine 2-epimerase (EC 5.1.3.14), no gene assigned.
- H2O + UDP-N-acetyl-D-mannosamine → UDP + N-Acetyl-D-mannosamine in the cytosol. rxn01953 (EC 3.1.4.-, 5.1.3.14), no gene assigned.
- UDP-N-acetylglucosamine + Phosphoenolpyruvate ⇌ Phosphate + H+ + UDP-N-acetylglucosamine enolpyruvate in the cytosol. Phosphoenolpyruvate:UDP-N-acetyl-D-glucosamine (EC 2.5.1.7), no gene assigned.
- NADH + H+ + UDP-N-acetylglucosamine enolpyruvate → NAD + UDP-MurNAc in the cytosol. UDP-N-acetylmuramate:NADP+ oxidoreductase (EC 1.1.1.158), no gene assigned.
- NADPH + H+ + UDP-N-acetylglucosamine enolpyruvate → NADP + UDP-MurNAc in the cytosol. UDP-N-acetylmuramate:NADP+ oxidoreductase (EC 1.1.1.158), no gene assigned.
- 2-Oxoglutarate + UDP-L-Ara4N → L-Glutamate + UDP-L-Ara4O in the cytosol. rxn07474 (EC 2.6.1.-), no gene assigned.
- Undecaprenylphosphate + UDP-L-Ara4FN ⇌ UDP + Undecaprenyl phosphate alpha-L-Ara4FN in the cytosol. rxn07476 (EC 2.7.8.-), no gene assigned.
- H2O + MurNAc 6-phosphate → D-Lactate + N-Acetyl-D-glucosamine 6-phosphate in the cytosol. N-acetylmuramate 6-phosphate hydrolase (EC 4.2.1.126), no gene assigned.
- H2O + N-Acetyl-D-glucosamine 6-phosphate → Acetate + D-Glucosamine phosphate in the cytosol. N-Acetyl-D-glucosamine-6-phosphate amidohydrolase (EC 3.5.1.25), no gene assigned.